One subsystem of Path2Models BMID000000140552, a genome-scale metabolic model of Ureaplasma parvum serovar 3 (strain ATCC 27815 / 27 / NCTC 11736): 2 reactions and 2 genes.
The model assigns no subsystems; reactions are grouped by the KEGG pathway of their KEGG reaction, so a group may be only a fragment of its pathway. Arrows are two-way because the pipeline did not curate directions.

reaction | equation | compartment | EC | gene rule | PMID
D-mannose 6-phosphate 1,6-phosphomutase | alpha-D-mannose 1-phosphate(2-) <=> D-mannopyranose 6-phosphate(2-) | intracellular | 5.4.2.8 | UPA3_RS02835 [UPA3_0567] or MetaCyc_GHAZ_571_MONOMER | -
alpha-D-Glucose 1-phosphate 1,6-phosphomutase | alpha-D-glucose 6-phosphate(2-) <=> alpha-D-glucose 1-phosphate(2-) | intracellular | 5.4.2.10, 5.4.2.2, 5.4.2.5, 5.4.2.6, 5.4.2.8 | MetaCyc_GHAZ_571_MONOMER | -

Subsystem: Amino sugar and nucleotide sugar metabolism